Pentose and glucuronate interconversions in Naumovozyma castellii (strain ATCC 76901 / CBS 4309 / NBRC 1992 / NRRL Y-12630)
Subsystem of Path2Models BMID000000142509, a genome-scale metabolic model of Naumovozyma castellii (strain ATCC 76901 / CBS 4309 / NBRC 1992 / NRRL Y-12630). It holds 4 reactions and 6 genes.
The model assigns no subsystems; reactions are grouped by the KEGG pathway of their KEGG reaction, so a group may be only a fragment of its pathway. Arrows are two-way because the pipeline did not curate directions.

reaction | equation | compartment | EC | gene rule | PMID
MNXR4653_i: D-Ribulose-5-phosphate 3-epimerase | D-xylulose 5-phosphate(2-) <=> D-ribulose 5-phosphate(2-) | intracellular | 5.1.3.1 | NCAS_0A09680 | -
MNXR35620_i: ATP:D-xylulose 5-phosphotransferase | H(+) + D-xylulose 5-phosphate(2-) + ADP <=> ATP + D-Xylulose | intracellular | 2.7.1.17 | NCAS_0A07170 | -
MNXR37123_i: UTP:alpha-D-glucose-1-phosphate uridylyltransferase | H(+) + diphosphate(3-) + UDP-D-glucose(2-) <=> H(+) + UTP (3-) + alpha-D-glucose 1-phosphate(2-) | intracellular | 2.7.7.9 | NCAS_0A12570 | -
MNXR5727_i: 2,5-dioxopentanoate:NADP+ 5-oxidoreductase | H2O + NADP(+) + 2,5-dioxopentanoate <=> 2 H(+) + 2-oxoglutarate + NADPH | intracellular | 1.2.1.-, 1.2.1.26, 1.2.1.3 | NCAS_0C02220 or NCAS_0E03390 or NCAS_0I00370 | -